Nucleotides and nucleic acids in Bacillus subtilis subsp. subtilis str. 168
Subsystem of al1.chip14-batch10.240401_constrained (YahyaFarooqi/AntiGEM), a genome-scale metabolic model of Bacillus subtilis subsp. subtilis str. 168. It holds 5 reactions and 7 genes.
The model file names no subsystems; reactions are grouped by the subsystem or pathway that their identifiers have in BiGG, VMH, KEGG or MetaCyc, so a group may be only a fragment of its pathway.

reaction | equation | compartment | EC | gene rule | PMID
Deoxycytidine kinase | ATP + Deoxycytidine -> ADP + DCMP + H+ | cytosol | 2.7.1.74, 2.7.1.145, 2.7.1.213 | dck | - Closed in the default model.
Phosphoribosylformylglycinamidine synthase | ATP + N2-Formyl-N1-(5-phospho-D-ribosyl)glycinamide + L-Glutamine + H2O -> ADP + 2-(Formamido)-N1-(5-phospho-D-ribosyl)acetamidine + L-Glutamate + 2 H+ + Phosphate | cytosol | 6.3.5.3 | purL and purQ and purS | -
Phosphoribosylaminoimidazole synthetase | ATP + 2-(Formamido)-N1-(5-phospho-D-ribosyl)acetamidine -> ADP + 5-amino-1-(5-phospho-D-ribosyl)imidazole + H+ + Phosphate | cytosol | 6.3.3.1 | purM | -
3  nucleotidase  3  AMP | 3 AMP + H2O -> Adenosine + Phosphate | cytosol | 3.1.3.6 | yfkN | - Closed in the default model.
Uridylate kinase (dUMP) | ADP + DUDP -> ATP + DUMP | cytosol | 2.7.4.13, 2.7.4.4, 2.7.4.9 | tmk | -

Genes: dck, purM, purL, purQ, purS, yfkN, tmk